Alanine, aspartate and glutamate metabolism in Rickettsia rhipicephali str. 3-7-female6-CWPP
Subsystem of KBase model GCF_000284075.1, a genome-scale metabolic model of Rickettsia rhipicephali str. 3-7-female6-CWPP. It holds 9 reactions and 4 genes.
The model file names no subsystems; reactions are grouped by the subsystem or pathway that their identifiers have in BiGG, VMH, KEGG or MetaCyc, so a group may be only a fragment of its pathway.

reaction | equation | compartment | EC | gene rule | PMID
rxn00340_c0: L-Aspartate:ammonia ligase (AMP-forming) | ATP + NH3 + L-Aspartate -> PPi + AMP + 2 H+ + L-Asparagine | cytosol | 6.3.1.1, 6.3.5.4 | - | -
rxn00341_c0: N-Carbamoyl-L-aspartate amidohydrolase | CO2 + NH3 + L-Aspartate -> H2O + 2 H+ + N-Carbamoyl-L-aspartate | cytosol | 3.5.1.7 | - | -
rxn00182_c0: L-Glutamate:NAD+ oxidoreductase (deaminating) | H2O + NAD + L-Glutamate <-> NADH + NH3 + 2-Oxoglutarate + H+ | cytosol | 1.4.1.2, 1.4.1.3, 1.4.1.4 | MCC_RS06720 | -
rxn00260_c0: L-Aspartate:2-oxoglutarate aminotransferase | 2-Oxoglutarate + L-Aspartate <-> L-Glutamate + Oxaloacetate | cytosol | 2.6.1.1 | MCC_RS01130 | -
rxn00187_c0: L-Glutamate:ammonia ligase (ADP-forming) | ATP + NH3 + L-Glutamate -> ADP + Phosphate + L-Glutamine + H+ | cytosol | 6.3.1.2 | MCC_RS04030 | -
rxn00085_c0: L-Glutamate:NADP+ oxidoreductase (transaminating) | NADP + 2 L-Glutamate <-> NADPH + 2-Oxoglutarate + L-Glutamine + H+ | cytosol | 1.4.1.13 | MCC_RS00655 | -
rxn00555_c0: L-glutamine:D-fructose-6-phosphate isomerase (deaminating) | L-Glutamine + D-fructose-6-phosphate -> L-Glutamate + D-Glucosamine phosphate | cytosol | 2.6.1.16 | - | -
rxn00194_c0: L-glutamate 1-carboxy-lyase (4-aminobutanoate-forming) | L-Glutamate + H+ -> CO2 + GABA | cytosol | 4.1.1.15 | - | -
rxn00191_c0: L-Alanine:2-oxoglutarate aminotransferase | Pyruvate + L-Glutamate -> 2-Oxoglutarate + L-Alanine | cytosol | 2.6.1.2 | - | -

Genes: MCC_RS06720, MCC_RS04030, MCC_RS01130, MCC_RS00655